Biosynthesis of various plant secondary metabolites - Enterobacter roggenkampii 35734
KEGG pathway ecls00999
Organism: Enterobacter roggenkampii 35734 (Prokaryotes > Bacteria > Enterobacteria > Enterobacter)
Genes are placed on KEGG's reference pathway by orthology. The organism may not use every step.
Only part of this genome's gene assignments is listed here.
Class: Metabolism > Biosynthesis of other secondary metabolites

Reactions:
- L-Methionine => S-Adenosyl-L-methionine. Orthophosphate + Diphosphate + S-Adenosyl-L-methionine <=> ATP + L-Methionine + H2O (R00177, EC 2.5.1.6). Catalysed by S-adenosylmethionine synthetase: LI67_019720.
